One subsystem of Path2Models BMID000000140337, a genome-scale metabolic model of Paracoccus denitrificans (strain Pd 1222): 1 reaction and 5 genes.
The model assigns no subsystems; reactions are grouped by the KEGG pathway of their KEGG reaction, so a group may be only a fragment of its pathway. Arrows are two-way because the pipeline did not curate directions.

reaction | equation | compartment | EC | gene rule | PMID
Acetyl-CoA:carbon-dioxide ligase (ADP-forming) | H(+) + malonyl-CoA(5-) + ADP + phosphate <=> acetyl-CoA(4-) + ATP + bicarbonate | intracellular | 6.4.1.2 | Pden_1271 or Pden_1272 or Pden_1987 or Pden_2339 or Pden_0323 | -

Genes: Pden_1271, Pden_1272, Pden_1987, Pden_2339, Pden_0323

Subsystem: Tetracycline biosynthesis